One subsystem of Genome-scale model of Yarrowia lipolytica W29 (yhong075-sketch/iyali26_gem), a genome-scale metabolic model of Yarrowia lipolytica: 5 reactions.

1. diglyceride transport, ER membrane-Golgi membrane
   diglyceride [ER membrane] -> diglyceride [Golgi membrane] Closed in the default model.

2. phosphatidate transport, ER membrane-Golgi membrane
   phosphatidate [ER membrane] <-> phosphatidate [Golgi membrane]

3. 1-phosphatidyl-1D-myo-inositol transport, ER membrane-Golgi membrane
   1-phosphatidyl-1D-myo-inositol [ER membrane] <-> 1-phosphatidyl-1D-myo-inositol [Golgi membrane]

4. phosphatidyl-L-serine transport, ER membrane-Golgi membrane
   phosphatidyl-L-serine [ER membrane] <-> phosphatidyl-L-serine [Golgi membrane]

5. phosphatidylethanolamine transport, Golgi membrane-ER membrane
   phosphatidylethanolamine [Golgi membrane] <-> phosphatidylethanolamine [ER membrane]

Subsystem: Transport, ER membrane to Golgi membrane